Leaf187 (apachecolab/GEM-Generation-Pipeline): Benzoate degradation
Organism: an organism or community that the file does not name
7 reactions and 4 genes.

reaction | equation | compartment | EC | gene rule | PMID
3OXCOAT: 3-oxoadipyl-CoA thiolase | CoA + 3-Oxoadipyl-CoA => Acetyl-CoA + Succinyl-CoA | cytosol | 2.3.1.16, 2.3.1.174 | WP_055967235.1 or WP_055970170.1 | -
BZ12DOX: Benzoate 1,2-dioxygenase | Benzoate + H+ + NADH + O_2 => Cis-1,2-Dihydroxycyclohexa-3,5-diene-1-carboxylate + NAD+ | cytosol | 1.14.12.10 | - | -
BZDIOLDH: 1,2-dihydrodihydroxybenzoate dehydrogenase | Cis-1,2-Dihydroxycyclohexa-3,5-diene-1-carboxylate + NAD+ => Catechol + CO_2 + NADH | cytosol | 1.3.1.25 | WP_055968354.1 | -
PCADYOX: Protocatechuate 3 4 dioxygenase | 3,4-Dihydroxybenzoate + O_2 => Cis,cis-Butadiene-1,2,4-tricarboxylate + 2 H+ | cytosol | 1.13.11.3 | - | -
MUCCY_kt: 3 carboxy cis cis muconate cycloisomerase | Cis,cis-Butadiene-1,2,4-tricarboxylate + H+ => 4-Carboxymuconolactone | cytosol | 5.5.1.2 | - | -
CMLDC: 4 carboxymuconolactone decarboxylase | 4-Carboxymuconolactone + H+ => 5-Oxo-4,5-dihydrofuran-2-acetate + CO_2 | cytosol | 4.1.1.44 | WP_023469674.1 | -
OXOAEL: 3-oxoadipate enol-lactone hydrolase | 5-Oxo-4,5-dihydrofuran-2-acetate + H_2O => 3-Oxoadipate + H+ | cytosol | 3.1.1.24 | - | -